Model Exported from COBRA Toolbox (VorholtLab/PhyllosphereDynamics): Transport (part 2 of 3)
Organism: an organism or community that the file does not name
547 reactions and 235 genes.

195. L Glycinylglutamate  Gly Glu  transport via ABC system  periplasm
   ATP [cytosol] + L glycinylglutamate [periplasm] + H_2O [cytosol] => ADP [cytosol] + L glycinylglutamate [cytosol] + H+ [cytosol] + Phosphate [cytosol]
   Genes: (WP_055970888.1 and WP_055971980.1 and WP_055972446.1) or (WP_055970888.1 and WP_055971980.1 and WP_055972446.1 and WP_082454145.1)

196. L Glycinylmethionine transport via diffusion  extracellular to periplasm
   L Glycinylmethionine [extracellular space] <=> L Glycinylmethionine [periplasm]

197. L Glycinylmethionine  Gly Met  transport via ABC system  periplasm
   ATP [cytosol] + L Glycinylmethionine [periplasm] + H_2O [cytosol] => ADP [cytosol] + L Glycinylmethionine [cytosol] + H+ [cytosol] + Phosphate [cytosol]
   Genes: (WP_055970888.1 and WP_055971980.1 and WP_055972446.1) or (WP_055970888.1 and WP_055971980.1 and WP_055972446.1 and WP_082454145.1)

198. L GlyPhe transport via diffusion  extracellular to periplasm
   Glycylphenylalanine [extracellular space] <=> Glycylphenylalanine [periplasm]

199. L Glycinilphenylalanin  Gly Phe  transport via ABC system  periplasm
   ATP [cytosol] + Glycylphenylalanine [periplasm] + H_2O [cytosol] => ADP [cytosol] + Glycylphenylalanine [cytosol] + H+ [cytosol] + Phosphate [cytosol]
   Genes: (WP_055970888.1 and WP_055971980.1 and WP_055972446.1) or (WP_055970888.1 and WP_055971980.1 and WP_055972446.1 and WP_082454145.1)

200. L Glycinylserine transport via diffusion  extracellular to periplasm
   L glycinylserine [extracellular space] <=> L glycinylserine [periplasm]

201. L Glycinylserine  Gly Ser  transport via ABC system  periplasm
   ATP [cytosol] + L glycinylserine [periplasm] + H_2O [cytosol] => ADP [cytosol] + L glycinylserine [cytosol] + H+ [cytosol] + Phosphate [cytosol]
   Genes: (WP_055970888.1 and WP_055971980.1 and WP_055972446.1) or (WP_055970888.1 and WP_055971980.1 and WP_055972446.1 and WP_082454145.1)

202. H2O transport via diffusion (extracellular to periplasm)
   H_2O [extracellular space] <=> H_2O [periplasm]
   Genes: WP_056432149.1 or WP_082442355.1

203. H2O transport via diffusion (periplasm)
   H_2O [periplasm] <=> H_2O [cytosol]
   Genes: WP_236696978.1

204. Tripeptide (LalaDgluMdap) transport via ABC system (periplasm)
   L-alanine-D-glutamate-meso-2,6-diaminoheptanedioate [periplasm] + ATP [cytosol] + H_2O [cytosol] => L-alanine-D-glutamate-meso-2,6-diaminoheptanedioate [cytosol] + ADP [cytosol] + H+ [cytosol] + Phosphate [cytosol]
   Genes: WP_056430913.1 or WP_056439496.1

205. Tetrapeptide (LalaDgluMdapDala) transport via ABC system (periplasm)
   L-alanine-D-glutamate-meso-2,6-diaminoheptanedioate-D-alanine [periplasm] + ATP [cytosol] + H_2O [cytosol] => L-alanine-D-glutamate-meso-2,6-diaminoheptanedioate-D-alanine [cytosol] + ADP [cytosol] + H+ [cytosol] + Phosphate [cytosol]
   Genes: WP_056430913.1 or WP_056439496.1

206. Acetoin transport via ABC system
   R Acetoin [extracellular space] + ATP [cytosol] + H_2O [cytosol] => R Acetoin [cytosol] + ADP [cytosol] + H+ [cytosol] + Phosphate [cytosol]
   Genes: WP_056437213.1

207. Autoinducer-2 ABC transporter
   ATP [cytosol] + H_2O [cytosol] + (2R,4S)-2-methyl-2,3,3,4-tetrahydroxytetrahydrofuran [periplasm] => ADP [cytosol] + H+ [cytosol] + (2R,4S)-2-methyl-2,3,3,4-tetrahydroxytetrahydrofuran [cytosol] + Phosphate [cytosol]
   Genes: WP_055974384.1 and WP_055974386.1 and WP_082454543.1

208. Quorum signal AI-2 exporter
   (2R,4S)-2-methyl-2,3,3,4-tetrahydroxytetrahydrofuran [cytosol] => (2R,4S)-2-methyl-2,3,3,4-tetrahydroxytetrahydrofuran [periplasm]
   Genes: WP_236697135.1

209. Dipeptide transport via ABC system ala-gln
   Ala-Gln [extracellular space] + ATP [cytosol] + H_2O [cytosol] => ADP [cytosol] + Ala-Gln [cytosol] + H+ [cytosol] + Phosphate [cytosol]
   Genes: WP_056432069.1

210. Dipeptide transport via ABC system ala-gly
   L-alanylglycine [extracellular space] + ATP [cytosol] + H_2O [cytosol] => ADP [cytosol] + L-alanylglycine [cytosol] + H+ [cytosol] + Phosphate [cytosol]
   Genes: WP_056432069.1

211. Dipeptide transport via ABC system ala-his
   Ala-His [extracellular space] + ATP [cytosol] + H_2O [cytosol] => ADP [cytosol] + Ala-His [cytosol] + H+ [cytosol] + Phosphate [cytosol]
   Genes: WP_056432069.1

212. Dipeptide transport via ABC system ala-leu
   Ala-Leu [extracellular space] + ATP [cytosol] + H_2O [cytosol] => ADP [cytosol] + Ala-Leu [cytosol] + H+ [cytosol] + Phosphate [cytosol]
   Genes: WP_056432069.1

213. Dipeptide transport via ABC system ala-thr
   Ala-L-Thr-L [extracellular space] + ATP [cytosol] + H_2O [cytosol] => ADP [cytosol] + Ala-L-Thr-L [cytosol] + H+ [cytosol] + Phosphate [cytosol]
   Genes: WP_056432069.1

214. Aminopeptidase
   Gly pro L C7H12N2O3 + H_2O => Glycine + H+ + L-Proline  (cytosol)
   Genes: WP_056430798.1

215. Arsenite efflux via ATP hydrolysis (periplasm), EC 3.6.3.16
   Arsenite [cytosol] + ATP [cytosol] + H_2O [cytosol] => ADP [cytosol] + Arsenite [periplasm] + H+ [cytosol] + Phosphate [cytosol]
   Genes: WP_043061442.1

216. Choline transport via ABC system
   ATP [cytosol] + Choline [extracellular space] + H_2O [cytosol] => ADP [cytosol] + Choline [cytosol] + H+ [cytosol] + Phosphate [cytosol]
   Genes: WP_056430893.1 or (WP_056430893.1 and WP_056430896.1)

217. L-carnitine transport via ABC system
   ATP [cytosol] + L-Carnitine [extracellular space] + H_2O [cytosol] => ADP [cytosol] + L-Carnitine [cytosol] + H+ [cytosol] + Phosphate [cytosol]
   Genes: WP_056430893.1

218. Chromate transport via ABC system (periplasm)
   ATP [cytosol] + Chromate [periplasm] + H_2O [cytosol] => ADP [cytosol] + Chromate [cytosol] + H+ [cytosol] + Phosphate [cytosol]
   Genes: (WP_056437674.1 and WP_056438414.1 and WP_201780618.1) or (WP_056437674.1 and WP_056438414.1 and WP_056438417.1 and WP_201780618.1)

219. Chromate transport out via proton antiport (cytoplasm to periplasm)
   Chromate [cytosol] + H+ [periplasm] => Chromate [periplasm] + H+ [cytosol]
   Genes: WP_056435152.1

220. Dipeptide transport via ABC system  ala asp
   Ala L asp L [extracellular space] + ATP [cytosol] + H_2O [cytosol] => ADP [cytosol] + Ala L asp L [cytosol] + H+ [cytosol] + Phosphate [cytosol]
   Genes: WP_056432069.1

221. Dipeptide transport via ABC system  gly glu
   ATP [cytosol] + Gly glu L [extracellular space] + H_2O [cytosol] => ADP [cytosol] + Gly glu L [cytosol] + H+ [cytosol] + Phosphate [cytosol]
   Genes: WP_056432069.1

222. Dipeptide transport via ABC system  met ala
   ATP [cytosol] + H_2O [cytosol] + Met L ala L C8H16N2O3S [extracellular space] => ADP [cytosol] + H+ [cytosol] + Met L ala L C8H16N2O3S [cytosol] + Phosphate [cytosol]
   Genes: WP_056432069.1

223. Dipeptide transport via ABC system  gly asp
   ATP [cytosol] + Gly asp L [extracellular space] + H_2O [cytosol] => ADP [cytosol] + Gly asp L [cytosol] + H+ [cytosol] + Phosphate [cytosol]
   Genes: WP_056432069.1

224. Dipeptide transport via ABC system  gly pro L
   ATP [cytosol] + Gly pro L C7H12N2O3 [extracellular space] + H_2O [cytosol] => ADP [cytosol] + Gly pro L C7H12N2O3 [cytosol] + H+ [cytosol] + Phosphate [cytosol]
   Genes: WP_056432069.1

225. Dipeptide transport via ABC system  cgly
   ATP [cytosol] + Cys Gly [extracellular space] + H_2O [cytosol] => ADP [cytosol] + Cys Gly [cytosol] + H+ [cytosol] + Phosphate [cytosol]
   Genes: WP_056432069.1

226. Dipeptide transport via ABC system  ala glu
   Ala L glu L [extracellular space] + ATP [cytosol] + H_2O [cytosol] => ADP [cytosol] + Ala L glu L [cytosol] + H+ [cytosol] + Phosphate [cytosol]
   Genes: WP_056432069.1

227. Dipeptide transport via ABC system  gly asn
   ATP [cytosol] + Gly asn L [extracellular space] + H_2O [cytosol] => ADP [cytosol] + Gly asn L [cytosol] + H+ [cytosol] + Phosphate [cytosol]
   Genes: WP_056432069.1

228. Deoxyribose transport via ABC system
   ATP [cytosol] + Deoxyribose [extracellular space] + H_2O [cytosol] => ADP [cytosol] + Deoxyribose [cytosol] + H+ [cytosol] + Phosphate [cytosol]
   Genes: WP_056434837.1

229. Iron (II) transport via ABC system
   ATP [cytosol] + Iron (II) [extracellular space] + H_2O [cytosol] => ADP [cytosol] + Iron (II) [cytosol] + H+ [cytosol] + Phosphate [cytosol]
   Genes: WP_056436241.1

230. Iron  III  dicitrate transport via ABC system
   ATP [cytosol] + 2 Citrate [extracellular space] + Iron (III) [extracellular space] + H_2O [cytosol] => ADP [cytosol] + 2 Citrate [cytosol] + Iron (III) [cytosol] + H+ [cytosol] + Phosphate [cytosol]
   Genes: WP_056434327.1

231. Enterochelin transport2 via ABC system periplasm
   ATP [cytosol] + Enterochelin [cytosol] + H_2O [cytosol] => ADP [cytosol] + Enterochelin [periplasm] + H+ [cytosol] + Phosphate [cytosol]
   Genes: WP_056430008.1

232. D-galactose transport via ABC system (periplasm), EC 3.6.3.17
   ATP [cytosol] + D-Galactose [periplasm] + H_2O [cytosol] => ADP [cytosol] + D-Galactose [cytosol] + H+ [cytosol] + Phosphate [cytosol]
   Genes: WP_056434837.1

233. Glucan transport via ATP transporter
   ATP [cytosol] + Beta-1,3/1,4-glucan (Barley, n=6, Glc beta1->3,4 Glc) [extracellular space] + H_2O [cytosol] => ADP [cytosol] + Beta-1,3/1,4-glucan (Barley, n=6, Glc beta1->3,4 Glc) [cytosol] + H+ [cytosol] + Phosphate [cytosol]

234. Glucan transport via ATP transporter
   ATP [cytosol] + Beta-1,3/1,4-glucan (Barley, n=4, Glc beta1->3,4 Glc) [extracellular space] + H_2O [cytosol] => ADP [cytosol] + Beta-1,3/1,4-glucan (Barley, n=4, Glc beta1->3,4 Glc) [cytosol] + H+ [cytosol] + Phosphate [cytosol]

235. Glycine betaine transport via ABC system
   ATP [cytosol] + Glycine betaine [extracellular space] + H_2O [cytosol] => ADP [cytosol] + Glycine betaine [cytosol] + H+ [cytosol] + Phosphate [cytosol]
   Genes: WP_056430893.1 or WP_082442083.1 or (WP_056430893.1 and WP_056430896.1)

236. Gly-Cys ABC transporters
   ATP [cytosol] + Gly-Cys [extracellular space] + H_2O [cytosol] => ADP [cytosol] + Gly-Cys [cytosol] + Phosphate [cytosol]
   Genes: WP_056432069.1

237. Dipeptide transport via ABC system gly-gln
   ATP [cytosol] + Gly-Gln [extracellular space] + H_2O [cytosol] => ADP [cytosol] + Gly-Gln [cytosol] + H+ [cytosol] + Phosphate [cytosol]
   Genes: WP_056432069.1

238. Hydrolysis of glycylycine for uptake
   Glycylglycine + H_2O => 2 Glycine  (cytosol)
   Genes: WP_056432533.1 or WP_056434870.1

239. Tripeptide transport
   ATP [cytosol] + Glycine-glycine-glutamine tripeptide [extracellular space] + H_2O [cytosol] => ADP [cytosol] + Glycine-glycine-glutamine tripeptide [cytosol] + H+ [cytosol] + Phosphate [cytosol]
   Genes: WP_056432069.1

240. Gly-Leu ABC transporters
   ATP [cytosol] + Gly-Leu [extracellular space] + H_2O [cytosol] => ADP [cytosol] + Gly-Leu [cytosol] + Phosphate [cytosol]
   Genes: WP_056432069.1

241. Dipeptide transport via ABC system gly-met
   ATP [cytosol] + Gly-Met [extracellular space] + H_2O [cytosol] => ADP [cytosol] + Gly-Met [cytosol] + H+ [cytosol] + Phosphate [cytosol]
   Genes: WP_056432069.1

242. Gly-Phe ABC transporters
   ATP [cytosol] + Gly-Phe [extracellular space] + H_2O [cytosol] => ADP [cytosol] + Gly-Phe [cytosol] + Phosphate [cytosol]
   Genes: WP_056432069.1

243. Gly-Try ABC transporters
   ATP [cytosol] + Gly-Tyr [extracellular space] + H_2O [cytosol] => ADP [cytosol] + Gly-Tyr [cytosol] + Phosphate [cytosol]
   Genes: WP_056432069.1

244. Glutathione export via ABC system (cytoplasm to periplasm)
   ATP [cytosol] + Reduced glutathione [cytosol] + H_2O [cytosol] => ADP [cytosol] + Reduced glutathione [periplasm] + H+ [cytosol] + Phosphate [cytosol]
   Genes: (WP_056430008.1 and WP_056436432.1) or (WP_056436098.1 and WP_056436432.1)

245. Heme transport via ABC system, EC 3.6.3.41
   ATP [cytosol] + H_2O [cytosol] + Protoheme [extracellular space] => ADP [cytosol] + H+ [cytosol] + Protoheme [cytosol] + Phosphate [cytosol]
   Genes: WP_056438654.1

246. Protoheme transport via ABC system (periplasm), EC 3.6.3.41
   ATP [cytosol] + H_2O [cytosol] + Protoheme [cytosol] => ADP [cytosol] + H+ [cytosol] + Protoheme [periplasm] + Phosphate [cytosol]
   Genes: (WP_056434323.1 and WP_056434325.1) or (WP_056434325.1 and WP_056438652.1) or (WP_056434325.1 and WP_056438654.1) or (WP_056434323.1 and WP_056434325.1 and WP_056438654.1) or (WP_056434325.1 and WP_056438652.1 and WP_056438654.1)

247. Protoheme transport via ABC system  periplasm to cytosol
   ATP [cytosol] + H_2O [cytosol] + Protoheme [periplasm] => ADP [cytosol] + H+ [cytosol] + Protoheme [cytosol] + Phosphate [cytosol]
   Genes: WP_056434837.1

248. L Histidinylglycine  His Gly  transport via ABC system  periplasm
   ATP [cytosol] + H_2O [cytosol] + L histidinylglycine [periplasm] => ADP [cytosol] + H+ [cytosol] + L histidinylglycine [cytosol] + Phosphate [cytosol]
   Genes: (WP_055970888.1 and WP_055971980.1 and WP_055972446.1) or (WP_055970888.1 and WP_055971980.1 and WP_055972446.1 and WP_082454145.1)

249. L Histidinylhistidine  His His  transport via ABC system  periplasm
   ATP [cytosol] + H_2O [cytosol] + L histidinylhistidine [periplasm] => ADP [cytosol] + H+ [cytosol] + L histidinylhistidine [cytosol] + Phosphate [cytosol]
   Genes: (WP_055970888.1 and WP_055971980.1 and WP_055972446.1) or (WP_055970888.1 and WP_055971980.1 and WP_055972446.1 and WP_082454145.1)

250. Potassium ABC transporter, EC 3.6.3.10, 3.6.3.12
   ATP [cytosol] + H_2O [cytosol] + Potassium [extracellular space] => ADP [cytosol] + H+ [cytosol] + Potassium [cytosol] + Phosphate [cytosol]
   Genes: WP_056439129.1 and WP_056439132.1 and WP_056439135.1

251. L-alanyl-gamma-L-glutamate peptidase, EC 3.4.13.18
   L-alanine-L-glutamate + H_2O => L-Alanine + L-Glutamate  (cytosol)
   Genes: WP_056432533.1 or WP_056434870.1

252. Hydrolysis of Leucylleucine in the small intestine for cellular uptake, EC 3.4.13
   H_2O + Leucylleucine <=> 2 L-Leucine  (cytosol)
   Genes: WP_056432533.1 or WP_056434870.1

253. L leucylleucine  leuleu  transport via ABC system  periplasm
   ATP [cytosol] + H_2O [cytosol] + Leucylleucine [periplasm] => ADP [cytosol] + H+ [cytosol] + Leucylleucine [cytosol] + Phosphate [cytosol]
   Genes: (WP_055970888.1 and WP_055971980.1 and WP_055972446.1) or (WP_055970888.1 and WP_055971980.1 and WP_055972446.1 and WP_082454145.1)

254. Laminoribiose transport via ABC-transporter
   ATP [cytosol] + H_2O [cytosol] + Laminaribiose [extracellular space] => ADP [cytosol] + H+ [cytosol] + Laminaribiose [cytosol] + Phosphate [cytosol]
   Genes: WP_055976530.1 and WP_055976535.1

255. Tripeptide transport
   ATP [cytosol] + H_2O [cytosol] + Lysine-glutamine-glycine tripeptide [extracellular space] => ADP [cytosol] + H+ [cytosol] + Lysine-glutamine-glycine tripeptide [cytosol] + Phosphate [cytosol]
   Genes: WP_056432069.1

256. MALTHPabc
   ATP [cytosol] + H_2O [cytosol] + Maltoheptaose [extracellular space] => ADP [cytosol] + H+ [cytosol] + Maltoheptaose [cytosol] + Phosphate [cytosol]
   Genes: WP_082454231.1 and WP_200925282.1

257. Mannotetraose transport via ABC transporter
   ATP [cytosol] + H_2O [cytosol] + Mannotetraose [extracellular space] => ADP [cytosol] + H+ [cytosol] + Mannotetraose [cytosol] + Phosphate [cytosol]
   Genes: WP_055971974.1 and WP_055971980.1 and WP_055976527.1 and WP_071254141.1

258. S 3 Hydroxyacetylthio acid transport diffusion C40  extracellularperiplasm
   3 Hydroxy 4 acetylthiobutanoic acid [periplasm] <=> 3 Hydroxy 4 acetylthiobutanoic acid [extracellular space]

259. S 3 Hydroxyacetylthio acid transport diffusion C40   periplasm
   3 Hydroxy 4 acetylthiobutanoic acid [periplasm] <=> 3 Hydroxy 4 acetylthiobutanoic acid [cytosol]

260. Hexadecenoate transport via facilitated irreversible diffusion (extracellular to periplasm)
   Hexadecenoate (n-C16:1) [extracellular space] => Hexadecenoate (n-C16:1) [periplasm]
   Genes: WP_172839673.1

261. Fatty-acid-CoA ligase (hexadecenoate transport via vectoral Co-A coupling)
   ATP [cytosol] + Coenzyme A [cytosol] + H+ [periplasm] + Hexadecenoate (n-C16:1) [periplasm] => AMP [cytosol] + H+ [cytosol] + Hexadecenoyl-CoA (n-C16:1CoA) [cytosol] + Diphosphate [cytosol]
   Genes: WP_055973899.1 or WP_055973920.1

262. L Histidinylglycine transport via diffusion  extracellular to periplasm
   L histidinylglycine [extracellular space] <=> L histidinylglycine [periplasm]

263. L Histidinylhistidine transport via diffusion  extracellular to periplasm
   L histidinylhistidine [extracellular space] <=> L histidinylhistidine [periplasm]

264. L-homoserineserine efflux via proton symport
   H+ [periplasm] + L-Homoserine [cytosol] => H+ [cytosol] + L-Homoserine [periplasm]
   Genes: WP_050811005.1 or WP_056430697.1

265. L-homoserine transport via diffusion (extracellular to periplasm)
   L-Homoserine [extracellular space] => L-Homoserine [periplasm]

266. Hexanoate transport via diffusion (extracellular to periplasm)
   Hexanoate (n-C6:0) [extracellular space] <=> Hexanoate (n-C6:0) [periplasm]
   Genes: WP_172839673.1

267. Fatty-acid-CoA ligase (hexanoate transport via vectoral Co-A coupling)
   ATP [cytosol] + Coenzyme A [cytosol] + H+ [periplasm] + Hexanoate (n-C6:0) [periplasm] => AMP [cytosol] + H+ [cytosol] + Hexanoyl-CoA (n-C6:0CoA) [cytosol] + Diphosphate [cytosol]
   Genes: WP_055973899.1 or WP_055973920.1

268. Hypoxanthine transport via diffusion (extracellular to periplasm)
   Hypoxanthine [extracellular space] <=> Hypoxanthine [periplasm]
   Genes: WP_056432149.1

269. Isobutyrate transport via diffusion (extracellular to periplasm)
   Isobutyrate [extracellular space] <=> Isobutyrate [periplasm]
   Genes: WP_056432149.1

270. Fatty-acid--CoA ligase (isobutanoate transport via vectoral Co-A coupling)
   ATP [cytosol] + Coenzyme A [cytosol] + H+ [periplasm] + Isobutyrate [periplasm] => AMP [cytosol] + H+ [cytosol] + Isobutyryl-CoA [cytosol] + Diphosphate [cytosol]
   Genes: WP_056434051.1

271. Citrate transport via diffusion extracellular to periplasm
   Isocitrate [extracellular space] <=> Isocitrate [periplasm]

272. Isocitrate transport in via proton symport
   H+ [periplasm] + Isocitrate [periplasm] => H+ [cytosol] + Isocitrate [cytosol]
   Genes: WP_056439777.1

273. Indole 3 acetic acid export  periplasm
   H+ [periplasm] + Indole 3 acetate [cytosol] => H+ [cytosol] + Indole 3 acetate [periplasm]

274. Indole 3 acetate transport  exterior
   Indole 3 acetate [periplasm] <=> Indole 3 acetate [extracellular space]

275. LACLt2
   L-Lactate [extracellular space] => L-Lactate [cytosol]
   Genes: WP_056432712.1

276. L-alanyl-L-glutamate transport via diffusion (extracellular to periplasm)
   L-alanine-L-glutamate [extracellular space] <=> L-alanine-L-glutamate [periplasm]

277. L-alanyl-L-glutamate transport in via proton symport (periplasm)
   L-alanine-L-glutamate [periplasm] + H+ [periplasm] => L-alanine-L-glutamate [cytosol] + H+ [cytosol]
   Genes: WP_056432069.1 or WP_056435665.1

278. Lactose transport via proton symport
   H+ [extracellular space] + Lactose [extracellular space] => H+ [cytosol] + Lactose [cytosol]

279. Lactose transport via proton aniport (periplasm)
   H+ [periplasm] + Lactose [cytosol] => H+ [cytosol] + Lactose [periplasm]
   Genes: WP_056438906.1

280. Leucylleucine transport via diffusion  extracellular to periplasm
   Leucylleucine [extracellular space] <=> Leucylleucine [periplasm]

281. L-leucine transport via diffusion (extracellular to periplasm)
   L-Leucine [extracellular space] <=> L-Leucine [periplasm]
   Genes: WP_056432149.1

282. Linoleic acid  n C182  transport periplasm
   Linoleic acid (all cis C18:2) n-6 [extracellular space] => Linoleic acid (all cis C18:2) n-6 [periplasm]
   Genes: WP_172839673.1

283. Fatty acid CoA ligase  linoleic acid transport via vectoral Co A coupling
   ATP [cytosol] + Coenzyme A [cytosol] + H+ [periplasm] + Linoleic acid (all cis C18:2) n-6 [periplasm] => AMP [cytosol] + H+ [cytosol] + Linoleic coenzyme A [cytosol] + Diphosphate [cytosol]

284. L-lactate transport via diffusion (extracellular to periplasm)
   L-Lactate [extracellular space] <=> L-Lactate [periplasm]

285. L-lactate reversible transport via proton symport (periplasm)
   H+ [periplasm] + L-Lactate [periplasm] => H+ [cytosol] + L-Lactate [cytosol]
   Genes: WP_056432712.1

286. Malate transport via proton symport (2 H)
   2 H+ [extracellular space] + L-Malate [extracellular space] => 2 H+ [cytosol] + L-Malate [cytosol]
   Genes: WP_056434979.1

287. L malate reversible transport via proton symport
   H+ [extracellular space] + L-Malate [extracellular space] => H+ [cytosol] + L-Malate [cytosol]
   Genes: WP_056432429.1

288. Malate transport via diffusion (extracellular to periplasm)
   L-Malate [extracellular space] <=> L-Malate [periplasm]

289. Malate transport via proton symport (2 H) (periplasm)
   2 H+ [periplasm] + L-Malate [periplasm] => 2 H+ [cytosol] + L-Malate [cytosol]
   Genes: WP_056432557.1

290. D-mannose transport via PEP:Pyr PTS
   D-Mannose [extracellular space] + Phosphoenolpyruvate [cytosol] => D-Mannose 6-phosphate [cytosol] + Pyruvate [cytosol]
   Genes: WP_042482384.1 or (WP_056431868.1 and WP_056434862.1)

291. Cytosine transport in via diffusion
   5-Methylcytosine [extracellular space] <=> 5-Methylcytosine [periplasm]

292. Cytosine transport in via proton symport  periplasm
   5-Methylcytosine [periplasm] + H+ [periplasm] => 5-Methylcytosine [cytosol] + H+ [cytosol]

293. N  2 methyl 3 5 dinitrophenyl  4 methyl 3 5 dinitroaniline extrusion pump
   N 2 methyl 3 5 dinitrophenyl 4 methyl 3 5 dinitroaniline [cytosol] + H+ [periplasm] => N 2 methyl 3 5 dinitrophenyl 4 methyl 3 5 dinitroaniline [extracellular space] + H+ [cytosol]
   Genes: WP_056436942.1 and WP_056436958.1

294. Melibiose transport (transport mechanism unknown - evidence from biolog data)
   Melibiose [extracellular space] <=> Melibiose [cytosol]

295. Melibiose transport in via antiport (periplasm)
   H+ [periplasm] + Melibiose [cytosol] => H+ [cytosol] + Melibiose [periplasm]
   Genes: WP_056438906.1

296. Melibiose transport in via symport (periplasm)
   H+ [periplasm] + Melibiose [periplasm] => H+ [cytosol] + Melibiose [cytosol]

297. D-methionine transport via diffusion (extracellular to periplasm)
   D-Methionine [extracellular space] <=> D-Methionine [periplasm]

298. D-methionine transport via ABC system (periplasm)
   ATP [cytosol] + H_2O [cytosol] + D-Methionine [periplasm] => ADP [cytosol] + H+ [cytosol] + D-Methionine [cytosol] + Phosphate [cytosol]
   Genes: WP_236697080.1

299. L-methionine transport via diffusion (extracellular to periplasm)
   L-Methionine [extracellular space] <=> L-Methionine [periplasm]

300. L-methionine transport via ABC system (periplasm)
   ATP [cytosol] + H_2O [cytosol] + L-Methionine [periplasm] => ADP [cytosol] + H+ [cytosol] + L-Methionine [cytosol] + Phosphate [cytosol]
   Genes: WP_236697080.1

301. D-Mannitol 1-phosphate transport (transport mechanism unknown - evidence from biolog data)
   D-Mannitol 1-phosphate [extracellular space] <=> D-Mannitol 1-phosphate [cytosol]

302. Mannitol transport via PEP:Pyr PTS
   D-Mannitol [extracellular space] + Phosphoenolpyruvate [cytosol] => D-Mannitol 1-phosphate [cytosol] + Pyruvate [cytosol]
   Genes: WP_056431868.1 and WP_056434862.1

303. Manganese transport in via proton symport
   H+ [extracellular space] + Manganese [extracellular space] => H+ [cytosol] + Manganese [cytosol]
   Genes: WP_056436516.1

304. Manganese (Mn+2) transport out via proton antiport (periplasm)
   H+ [periplasm] + Manganese [cytosol] => H+ [cytosol] + Manganese [periplasm]
   Genes: WP_056430810.1 or WP_056435010.1

305. Manganese Mn2 transport via ABC system periplasm, EC 3.6.3.35
   ATP [cytosol] + H_2O [cytosol] + Manganese [periplasm] => ADP [cytosol] + H+ [cytosol] + Manganese [cytosol] + Phosphate [cytosol]
   Genes: WP_056430913.1

306. Manganese transport in via permease (no H+)
   Manganese [cytosol] => Manganese [periplasm]
   Genes: WP_201780548.1

307. Manganese (Mn+2) transport in via proton symport (periplasm)
   H+ [periplasm] + Manganese [periplasm] => H+ [cytosol] + Manganese [cytosol]

308. Manganese (Mn+2) transport via diffusion (extracellular to periplasm)
   Manganese [extracellular space] <=> Manganese [periplasm]

309. Molybdate transport via diffusion (extracellular to periplasm)
   Molybdate [extracellular space] <=> Molybdate [periplasm]
   Genes: WP_056432149.1

310. Molybdate transport via ABC system (periplasm), EC 3.6.3.29
   ATP [cytosol] + H_2O [cytosol] + Molybdate [periplasm] => ADP [cytosol] + H+ [cytosol] + Molybdate [cytosol] + Phosphate [cytosol]
   Genes: WP_056432958.1 or WP_056437674.1 or (WP_056432955.1 and WP_056432958.1) or (WP_056437674.1 and WP_056438417.1) or (WP_056432955.1 and WP_056432958.1 and WP_236696953.1) or (WP_056437674.1 and WP_056438414.1 and WP_056438417.1 and WP_201780618.1)

311. Murein polymerizing transglycosylase
   2 Undecaprenyl-diphospho-N-acetylmuramoyl-(N-acetylglucosamine)-L-ala-D-glu-meso-2,6-diaminopimeloyl-D-ala-D-ala [cytosol] => 2 H+ [cytosol] + Two linked disacharide pentapeptide murein units (uncrosslinked, middle of chain) [periplasm] + 2 Undecaprenyl diphosphate [cytosol]
   Genes: WP_056429906.1 or WP_056434232.1 or WP_056436272.1 or WP_056436612.1 or (WP_056429906.1 and WP_056434224.1) or (WP_056429906.1 and WP_056437668.1) or (WP_056429906.1 and WP_056432527.1 and WP_056434224.1) or (WP_056429906.1 and WP_056434017.1 and WP_056434224.1)

312. Murein polymerizing transglycosylase 2 (three linked units)
   Two linked disacharide pentapeptide murein units (uncrosslinked, middle of chain) [periplasm] + Undecaprenyl-diphospho-N-acetylmuramoyl-(N-acetylglucosamine)-L-ala-D-glu-meso-2,6-diaminopimeloyl-D-ala-D-ala [cytosol] => H+ [cytosol] + Three linked disacharide pentapeptide murein units (uncrosslinked, middle of chain) [periplasm] + Undecaprenyl diphosphate [cytosol]
   Genes: WP_056429906.1 or (WP_056429906.1 and WP_056434224.1) or (WP_056429906.1 and WP_056437668.1) or (WP_056429906.1 and WP_056432527.1 and WP_056434224.1) or (WP_056429906.1 and WP_056434017.1 and WP_056434224.1)

313. Sodium transport (uniport)
   Sodium [extracellular space] => Sodium [cytosol]
   Genes: WP_056430982.1

314. Sodium proton antiporter (H:NA is 2) (periplasm)
   2 H+ [periplasm] + Sodium [cytosol] => 2 H+ [cytosol] + Sodium [periplasm]
   Genes: WP_056435025.1 or WP_201780631.1

315. Nitrate transport via diffusion (extracellular to periplasm)
   Nitrate [extracellular space] <=> Nitrate [periplasm]
   Genes: WP_056432149.1

316. Nitrate transport via ABC system (periplasm), EC 3.6.3.26
   ATP [cytosol] + H_2O [cytosol] + Nitrate [periplasm] => ADP [cytosol] + H+ [cytosol] + Nitrate [cytosol] + Phosphate [cytosol]
   Genes: WP_056432416.1

317. Nitrate reductase (Menaquinol-8)
   2 H+ [cytosol] + Menaquinol 8 [cytosol] + Nitrate [cytosol] => H_2O [cytosol] + 2 H+ [extracellular space] + Menaquinone 8 [cytosol] + Nitrite [cytosol]
   Genes: WP_056432404.1

318. Magnesium (Mg+2) ABC transporter (ubtake, periplasm), EC 3.6.3.2
   ATP [cytosol] + H_2O [cytosol] + Magnesium [periplasm] => ADP [cytosol] + H+ [cytosol] + Magnesium [cytosol] + Phosphate [cytosol]
   Genes: WP_056437434.1 and WP_056437995.1

319. Magnesium transport in/out via permease (no H+)
   Magnesium [cytosol] <=> Magnesium [extracellular space]
   Genes: WP_054147535.1 or WP_055970814.1 or WP_055974024.1 or WP_082454702.1

320. Magnesium (Mg+2) transport via diffusion (extracellular to periplasm)
   Magnesium [extracellular space] <=> Magnesium [periplasm]

321. Magnesium transport in via proton symport (periplasm)
   H+ [periplasm] + Magnesium [periplasm] => H+ [cytosol] + Magnesium [cytosol]
   Genes: WP_056432313.1

322. Magnesium (+2) transport in via diffusion
   Magnesium [periplasm] => Magnesium [cytosol]
   Genes: WP_082454702.1

323. Manganese transport via ABC system, EC 3.6.3.35
   ATP [cytosol] + H_2O [cytosol] + Manganese [extracellular space] => ADP [cytosol] + H+ [cytosol] + Manganese [cytosol] + Phosphate [cytosol]
   Genes: WP_056430796.1 or WP_056434837.1

324. Molybdate transport via ABC system, EC 3.6.3.29
   ATP [cytosol] + H_2O [cytosol] + Molybdate [extracellular space] => ADP [cytosol] + H+ [cytosol] + Molybdate [cytosol] + Phosphate [cytosol]
   Genes: WP_056432958.1

325. Methanesulfonate transport via ABC system
   ATP [cytosol] + H_2O [cytosol] + Methanesulfonate [extracellular space] => ADP [cytosol] + H+ [cytosol] + Methanesulfonate [cytosol] + Phosphate [cytosol]
   Genes: WP_056434837.1

326. Phosphatidate transport via ABC system (n-C12:0, periplasm)
   ATP [cytosol] + H_2O [cytosol] + 1,2-didodecanoyl-sn-glycerol 3-phosphate [cytosol] => ADP [cytosol] + H+ [cytosol] + 1,2-didodecanoyl-sn-glycerol 3-phosphate [periplasm] + Phosphate [cytosol]
   Genes: WP_056434398.1 or WP_056435789.1

327. Phosphatidate transport via ABC system (n-C14:0, periplasm)
   ATP [cytosol] + H_2O [cytosol] + 1,2-ditetradecanoyl-sn-glycerol 3-phosphate [cytosol] => ADP [cytosol] + H+ [cytosol] + 1,2-ditetradecanoyl-sn-glycerol 3-phosphate [periplasm] + Phosphate [cytosol]
   Genes: WP_056434398.1 or WP_056435789.1

328. Phosphatidate transport via ABC system (n-C14:1, periplasm)
   ATP [cytosol] + H_2O [cytosol] + 1,2-ditetradec-7-enoyl-sn-glycerol 3-phosphate [cytosol] => ADP [cytosol] + H+ [cytosol] + 1,2-ditetradec-7-enoyl-sn-glycerol 3-phosphate [periplasm] + Phosphate [cytosol]
   Genes: WP_056434398.1 or WP_056435789.1

329. Phosphatidate transport via ABC system (n-C16:0, periplasm)
   ATP [cytosol] + H_2O [cytosol] + 1,2-dihexadecanoyl-sn-glycerol 3-phosphate [cytosol] => ADP [cytosol] + H+ [cytosol] + 1,2-dihexadecanoyl-sn-glycerol 3-phosphate [periplasm] + Phosphate [cytosol]
   Genes: WP_056434398.1 or WP_056435789.1

330. Phosphatidate transport via ABC system (n-C16:1, periplasm)
   ATP [cytosol] + H_2O [cytosol] + 1,2-dihexadec-9-enoyl-sn-glycerol 3-phosphate [cytosol] => ADP [cytosol] + H+ [cytosol] + 1,2-dihexadec-9-enoyl-sn-glycerol 3-phosphate [periplasm] + Phosphate [cytosol]
   Genes: WP_056434398.1 or WP_056435789.1

331. Phenylacetaldehyde transport via ABC system  periplasm
   ATP [cytosol] + H_2O [cytosol] + Phenylacetaldehyde [periplasm] => ADP [cytosol] + H+ [cytosol] + Phenylacetaldehyde [cytosol] + Phosphate [cytosol]
   Genes: WP_056430008.1

332. Phosphatidylethanolamine transport via ABC system (n-C12:0, periplasm)
   ATP [cytosol] + H_2O [cytosol] + Phosphatidylethanolamine (didodecanoyl, n-C12:0) [cytosol] => ADP [cytosol] + H+ [cytosol] + Phosphatidylethanolamine (didodecanoyl, n-C12:0) [periplasm] + Phosphate [cytosol]
   Genes: WP_056434398.1 or WP_056435789.1

333. Phosphatidylethanolamine transport via ABC system (n-C14:1, periplasm)
   ATP [cytosol] + H_2O [cytosol] + Phosphatidylethanolamine (ditetradec-7-enoyl, n-C14:1) [cytosol] => ADP [cytosol] + H+ [cytosol] + Phosphatidylethanolamine (ditetradec-7-enoyl, n-C14:1) [periplasm] + Phosphate [cytosol]
   Genes: WP_056434398.1 or WP_056435789.1

334. Phosphatidylethanolamine transport via ABC system (n-C16:1, periplasm)
   ATP [cytosol] + H_2O [cytosol] + Phosphatidylethanolamine (dihexadec-9enoyl, n-C16:1) [cytosol] => ADP [cytosol] + H+ [cytosol] + Phosphatidylethanolamine (dihexadec-9enoyl, n-C16:1) [periplasm] + Phosphate [cytosol]
   Genes: WP_056434398.1 or WP_056435789.1

335. Phosphatidylethanolamine transport via ABC system (n-C18:0, periplasm)
   ATP [cytosol] + H_2O [cytosol] + Phosphatidylethanolamine (dioctadecanoyl, n-C18:0) [cytosol] => ADP [cytosol] + H+ [cytosol] + Phosphatidylethanolamine (dioctadecanoyl, n-C18:0) [periplasm] + Phosphate [cytosol]
   Genes: WP_056434398.1 or WP_056435789.1

336. Phosphatidylethanolamine transport via ABC system (n-C18:1, periplasm)
   ATP [cytosol] + H_2O [cytosol] + Phosphatidylethanolamine (dioctadec-11-enoyl, n-C18:1) [cytosol] => ADP [cytosol] + H+ [cytosol] + Phosphatidylethanolamine (dioctadec-11-enoyl, n-C18:1) [periplasm] + Phosphate [cytosol]
   Genes: WP_056434398.1 or WP_056435789.1

337. Phenyl ethylamine transport via ABC system  periplasm
   ATP [cytosol] + H_2O [cytosol] + Phenethylamine [periplasm] => ADP [cytosol] + H+ [cytosol] + Phenethylamine [cytosol] + Phosphate [cytosol]
   Genes: WP_056430008.1

338. Phosphatidylglycerol transport via ABC system (n-C12:0, periplasm)
   ATP [cytosol] + H_2O [cytosol] + Phosphatidylglycerol (didodecanoyl, n-C12:0) [cytosol] => ADP [cytosol] + H+ [cytosol] + Phosphatidylglycerol (didodecanoyl, n-C12:0) [periplasm] + Phosphate [cytosol]
   Genes: WP_056434398.1 or WP_056435789.1

339. Phosphatidylglycerol transport via ABC system (n-C14:0, periplasm)
   ATP [cytosol] + H_2O [cytosol] + Phosphatidylglycerol (ditetradecanoyl, n-C14:0) [cytosol] => ADP [cytosol] + H+ [cytosol] + Phosphatidylglycerol (ditetradecanoyl, n-C14:0) [periplasm] + Phosphate [cytosol]
   Genes: WP_056434398.1 or WP_056435789.1

340. Phosphatidylglycerol transport via ABC system (n-C14:1, periplasm)
   ATP [cytosol] + H_2O [cytosol] + Phosphatidylglycerol (ditetradec-7-enoyl, n-C14:1) [cytosol] => ADP [cytosol] + H+ [cytosol] + Phosphatidylglycerol (ditetradec-7-enoyl, n-C14:1) [periplasm] + Phosphate [cytosol]
   Genes: WP_056434398.1 or WP_056435789.1

341. Phosphatidylglycerol transport via ABC system (n-C16:0, periplasm)
   ATP [cytosol] + H_2O [cytosol] + Phosphatidylglycerol (dihexadecanoyl, n-C16:0) [cytosol] => ADP [cytosol] + H+ [cytosol] + Phosphatidylglycerol (dihexadecanoyl, n-C16:0) [periplasm] + Phosphate [cytosol]
   Genes: WP_056434398.1 or WP_056435789.1

342. Phosphatidylglycerol transport via ABC system (n-C16:1, periplasm)
   ATP [cytosol] + H_2O [cytosol] + Phosphatidylglycerol (dihexadec-9-enoyl, n-C16:1) [cytosol] => ADP [cytosol] + H+ [cytosol] + Phosphatidylglycerol (dihexadec-9-enoyl, n-C16:1) [periplasm] + Phosphate [cytosol]
   Genes: WP_056434398.1 or WP_056435789.1

343. Phosphatidylglycerol transport via ABC system (n-C18:0, periplasm)
   ATP [cytosol] + H_2O [cytosol] + Phosphatidylglycerol (dioctadecanoyl, n-C18:0) [cytosol] => ADP [cytosol] + H+ [cytosol] + Phosphatidylglycerol (dioctadecanoyl, n-C18:0) [periplasm] + Phosphate [cytosol]
   Genes: WP_056434398.1 or WP_056435789.1

344. Phosphatidylglycerol transport via ABC system (n-C18:1, periplasm)
   ATP [cytosol] + H_2O [cytosol] + Phosphatidylglycerol (dioctadec-11-enoyl, n-C18:1) [cytosol] => ADP [cytosol] + H+ [cytosol] + Phosphatidylglycerol (dioctadec-11-enoyl, n-C18:1) [periplasm] + Phosphate [cytosol]
   Genes: WP_056434398.1 or WP_056435789.1

345. Phosphatidylglycerophosphate transport via ABC system (n-C12:0, periplasm)
   ATP [cytosol] + H_2O [cytosol] + Phosphatidylglycerophosphate (didodecanoyl, n-C12:0) [cytosol] => ADP [cytosol] + H+ [cytosol] + Phosphatidylglycerophosphate (didodecanoyl, n-C12:0) [periplasm] + Phosphate [cytosol]
   Genes: WP_056434398.1 or WP_056435789.1

346. Phosphatidylglycerophosphate transport via ABC system (n-C14:0, periplasm)
   ATP [cytosol] + H_2O [cytosol] + Phosphatidylglycerophosphate (ditetradecanoyl, n-C14:0) [cytosol] => ADP [cytosol] + H+ [cytosol] + Phosphatidylglycerophosphate (ditetradecanoyl, n-C14:0) [periplasm] + Phosphate [cytosol]
   Genes: WP_056434398.1 or WP_056435789.1

347. Phosphatidylglycerophosphate transport via ABC system (n-C14:1, periplasm)
   ATP [cytosol] + H_2O [cytosol] + Phosphatidylglycerophosphate (ditetradec-7-enoyl, n-C14:1) [cytosol] => ADP [cytosol] + H+ [cytosol] + Phosphatidylglycerophosphate (ditetradec-7-enoyl, n-C14:1) [periplasm] + Phosphate [cytosol]
   Genes: WP_056434398.1 or WP_056435789.1

348. Phosphatidylglycerophosphate transport via ABC system (n-C16:0, periplasm)
   ATP [cytosol] + H_2O [cytosol] + Phosphatidylglycerophosphate (dihexadecanoyl, n-C16:0) [cytosol] => ADP [cytosol] + H+ [cytosol] + Phosphatidylglycerophosphate (dihexadecanoyl, n-C16:0) [periplasm] + Phosphate [cytosol]
   Genes: WP_056434398.1 or WP_056435789.1

349. Phosphatidylglycerophosphate transport via ABC system (n-C16:1, periplasm)
   ATP [cytosol] + H_2O [cytosol] + Phosphatidylglycerophosphate (dihexadec-9-enoyl, n-C16:1) [cytosol] => ADP [cytosol] + H+ [cytosol] + Phosphatidylglycerophosphate (dihexadec-9-enoyl, n-C16:1) [periplasm] + Phosphate [cytosol]
   Genes: WP_056434398.1 or WP_056435789.1

350. Phosphate transport via ABC system, EC 3.6.3.27
   ATP [cytosol] + H_2O [cytosol] + Phosphate [extracellular space] => ADP [cytosol] + H+ [cytosol] + 2 Phosphate [cytosol]
   Genes: WP_056434961.1 or WP_236697035.1 or (WP_056434962.1 and WP_236697034.1 and WP_236697035.1)

351. Phosphate transport via ABC system (uptake, periplasm), EC 3.6.3.27
   ATP [cytosol] + H_2O [cytosol] + Phosphate [periplasm] => ADP [cytosol] + H+ [cytosol] + 2 Phosphate [cytosol]
   Genes: WP_236697035.1

352. Phosphate transport via ABC system  uptake  periplasm
   ATP [cytosol] + H_2O [cytosol] + Diphosphate [periplasm] => ADP [cytosol] + H+ [cytosol] + Phosphate [cytosol] + Diphosphate [cytosol]
   Genes: WP_236697035.1